Lactobacillus paracasei strain DPC4206 (Tjmoutinho/Lactobacillus): Amino sugar and nucleotide sugar metabolism
Organism: Lacticaseibacillus paracasei
14 reactions and 15 genes.
The model file names no subsystems; reactions are grouped by the subsystem or pathway that their identifiers have in BiGG, VMH, KEGG or MetaCyc, so a group may be only a fragment of its pathway.

reaction | equation | compartment | EC | gene rule | PMID
CDP-3,6-dideoxy-D-glucose 2-epimerase | CDPparatose <=> CDPtyvelose | cytosol | 5.1.3.10 | 1597__SBML_DOTqSBML_DOT__peg_._2428 | -
N-Acetyl-D-glucosamine 1-phosphate 1,6-phosphomutase | N-Acetyl-D-glucosamine 6-phosphate <=> N-Acetyl-D-glucosamine1-phosphate | cytosol | 5.4.2.3 | 1597__SBML_DOTqSBML_DOT__peg_._290 | -
UTP:N-acetyl-alpha-D-glucosamine-1-phosphate uridylyltransferase | UTP + N-Acetyl-D-glucosamine1-phosphate <=> PPi + UDP-N-acetylglucosamine | cytosol | 2.7.7.23 | (1597__SBML_DOTqSBML_DOT__peg_._2839 and 1597__SBML_DOTqSBML_DOT__peg_._2839) or 1597__SBML_DOTqSBML_DOT__peg_._2455 | -
UDP-N-acetyl-D-glucosamine 2-epimerase | H2O + UDP-N-acetylglucosamine => UDP + N-Acetyl-D-mannosamine | cytosol | 3.2.1.183, 5.1.3.14 | 1597__SBML_DOTqSBML_DOT__peg_._2428 | -
ATP:N-acyl-D-mannosamine 6-phosphotransferase | ATP + N-Acetyl-D-mannosamine <=> ADP + H+ + N-Acetylmannosamine 6-phosphate | cytosol | 2.7.1.60 | 1597__SBML_DOTqSBML_DOT__peg_._2934 | -
UDP-N-acetyl-D-glucosamine 4-epimerase | UDP-N-acetylglucosamine <=> UDP-N-acetyl-D-galactosamine | cytosol | 5.1.3.2, 5.1.3.7 | 1597__SBML_DOTqSBML_DOT__peg_._2433 or 1597__SBML_DOTqSBML_DOT__peg_._842 | -
UDP-N-acetyl-D-glucosamine 2-epimerase | UDP-N-acetylglucosamine <=> UDP-N-acetyl-D-mannosamine | cytosol | 5.1.3.14 | 1597__SBML_DOTqSBML_DOT__peg_._2428 | -
Phosphoenolpyruvate:UDP-N-acetyl-D-glucosamine 1-carboxyvinyl-transferase | UDP-N-acetylglucosamine + Phosphoenolpyruvate <=> Phosphate + UDP-N-acetylglucosamine enolpyruvate | cytosol | 2.5.1.7 | 1597__SBML_DOTqSBML_DOT__peg_._2826 | -
UDP-N-acetylmuramate:NADP+ oxidoreductase | NADP + UDP-MurNAc <=> NADPH + H+ + UDP-N-acetylglucosamine enolpyruvate | cytosol | 1.1.1.158, 1.3.1.98 | 1597__SBML_DOTqSBML_DOT__peg_._1158 | -
N-Acetyl-D-glucosamine-6-phosphate amidohydrolase | H2O + N-Acetyl-D-glucosamine 6-phosphate <=> Acetate + D-Glucosamine phosphate | cytosol | 3.5.1.25 | 1597__SBML_DOTqSBML_DOT__peg_._1581 or 1597__SBML_DOTqSBML_DOT__peg_._307 | -
D-glucosamine-6-phosphate aminohydrolase (ketol isomerizing) | H2O + D-Glucosamine phosphate => NH3 + D-fructose-6-phosphate | cytosol | 3.5.99.6 | 1597__SBML_DOTqSBML_DOT__peg_._3187 | -
D-Glucosamine 1-phosphate 1,6-phosphomutase | D-Glucosamine1-phosphate <=> D-Glucosamine phosphate | cytosol | 5.4.2.10 | 1597__SBML_DOTqSBML_DOT__peg_._1101 or 1597__SBML_DOTqSBML_DOT__peg_._1174 | -
Acetyl-CoA:D-glucosamine-1-phosphate N-acetyltransferase | Acetyl-CoA + D-Glucosamine1-phosphate => CoA + H+ + N-Acetyl-D-glucosamine1-phosphate | cytosol | 2.3.1.157 | 1597__SBML_DOTqSBML_DOT__peg_._2839 and 1597__SBML_DOTqSBML_DOT__peg_._2839 | -
ATP:D-galacturonate 1-phosphotransferase | ATP + D-Galacturonate <=> ADP + H+ + D-Galacturonate 1-phosphate | cytosol | 2.7.1.44 | 1597__SBML_DOTqSBML_DOT__peg_._2086 | -

Genes: 1597__SBML_DOTqSBML_DOT__peg_._2428, 1597__SBML_DOTqSBML_DOT__peg_._2433, 1597__SBML_DOTqSBML_DOT__peg_._842, 1597__SBML_DOTqSBML_DOT__peg_._290, 1597__SBML_DOTqSBML_DOT__peg_._1581, 1597__SBML_DOTqSBML_DOT__peg_._307, 1597__SBML_DOTqSBML_DOT__peg_._2934, 1597__SBML_DOTqSBML_DOT__peg_._3187, 1597__SBML_DOTqSBML_DOT__peg_._1158, 1597__SBML_DOTqSBML_DOT__peg_._2826, 1597__SBML_DOTqSBML_DOT__peg_._2839, 1597__SBML_DOTqSBML_DOT__peg_._2086, 1597__SBML_DOTqSBML_DOT__peg_._1101, 1597__SBML_DOTqSBML_DOT__peg_._1174, 1597__SBML_DOTqSBML_DOT__peg_._2455